One subsystem of KBase model GCF_000006745.1, a genome-scale metabolic model of Vibrio cholerae O1 biovar El Tor str. N16961: 9 reactions and 7 genes.
The model file names no subsystems; reactions are grouped by the subsystem or pathway that their identifiers have in BiGG, VMH, KEGG or MetaCyc, so a group may be only a fragment of its pathway.

reaction | equation | compartment | EC | gene rule | PMID
(S)-2-Aceto-2-hydroxybutanoate:NADP+ oxidoreductase (isomerizing) | 2-Aceto-2-hydroxybutanoate <=> (R)-3-Hydroxy-3-methyl-2-oxopentanoate | cytosol | 1.1.1.86, 5.4.99.3 | VC0162 | -
(R)-2,3-Dihydroxy-3-methylpentanoate:NADP+ oxidoreductase (isomerizing) | NADP + 2,3-Dihydroxy-3-methylvalerate <=> NADPH + H+ + (R)-3-Hydroxy-3-methyl-2-oxopentanoate | cytosol | 1.1.1.86 | VC0162 | -
L-Valine:pyruvate aminotransferase | Pyruvate + L-Valine <=> L-Alanine + 3-Methyl-2-oxobutanoate | cytosol | 2.6.1.66 | VC0019 | -
acetyl-CoA:3-methyl-2-oxobutanoate C-acetyltransferase (thioester-hydrolysing, carboxymethyl-forming) | H2O + Acetyl-CoA + 3-Methyl-2-oxobutanoate => CoA + H+ + 2-Isopropylmalate | cytosol | 2.3.3.13, 4.1.3.12 | VC2490 | -
2-Isopropylmalate hydro-lyase | 2-Isopropylmalate <=> H2O + 2-Isopropylmaleate | cytosol | 4.2.1.33 | VC2493 or VC2492 or (VC2492 and VC2493) | -
3-Isopropylmalate hydro-lyase | 3-Isopropylmalate <=> H2O + 2-Isopropylmaleate | cytosol | 4.2.1.33 | VC2493 or VC2492 or (VC2492 and VC2493) | -
3-Isopropylmalate:NAD+ oxidoreductase | NAD + 3-Isopropylmalate <=> NADH + H+ + 2-isopropyl-3-oxosuccinate | cytosol | 1.1.1.85 | VC2491 | -
(R)-2,3-Dihydroxy-3-methylpentanoate hydro-lyase | 2,3-Dihydroxy-3-methylvalerate => H2O + 3MOP | cytosol | 4.2.1.9 | VC0028 | -
(R)-2,3-Dihydroxy-3-methylbutanoate:NADP+ oxidoreductase (isomerizing) | NADP + 2,3-Dihydroxy-isovalerate <=> NADPH + H+ + 2-Oxo-3-hydroxyisovalerate | cytosol | 1.1.1.86 | VC0162 | -

Subsystem: Valine, leucine and isoleucine biosynthesis